One subsystem of 1759399.3 (emmamglass/PATHGENN), a genome-scale metabolic model of Streptococcus sp. A12: 6 reactions and 1 gene.
The model file names no subsystems; reactions are grouped by the subsystem or pathway that their identifiers have in BiGG, VMH, KEGG or MetaCyc, so a group may be only a fragment of its pathway.
Gene identifiers with a prefix, such as stra:ATM98_02140, appear to be sequence matches in KEGG and can belong to other species.

reaction | equation | compartment | EC | gene rule | PMID
2-(2'-methylthio)ethylmalate hydroxymutase | 2-(2'-Methylthio)ethylmalate <=> 3-(2'-Methylthio)ethylmalate | cytosol | 5.4.4.- | stra:ATM98_02140 | -
2-(3'-methylthio)heptylmalate hydroxymutase | 2-(7'-Methylthio)heptylmalate <=> 3-(7'-Methylthio)heptylmalate | cytosol | 5.4.4.- | stra:ATM98_02140 | -
2-(3'-methylthio)butylmalate hydroxymutase | 2-(4'-Methylthio)butylmalate <=> 3-(4'-Methylthio)butylmalate | cytosol | 5.4.4.- | stra:ATM98_02140 | -
2-(3'-methylthio)pentylmalate hydroxymutase | 2-(5'-Methylthio)pentylmalate <=> 3-(5'-Methylthio)pentylmalate | cytosol | 5.4.4.- | stra:ATM98_02140 | -
2-(3'-methylthio)hexylmalate hydroxymutase | 2-(6'-Methylthio)hexylmalate <=> 3-(6'-Methylthio)hexylmalate | cytosol | 5.4.4.- | stra:ATM98_02140 | -
2-(3'-methylthio)propylmalate hydroxymutase | 2-(3'-Methylthio)propylmalate <=> 3-(3'-Methylthio)propylmalate | cytosol | 5.4.4.- | stra:ATM98_02140 | -

Subsystem: Glucosinolate biosynthesis